Aminosugar metabolism in Propionibacterium jensenii DSM 20535
Subsystem of AGORA 1.03 Propionibacterium jensenii DSM 20535, a genome-scale metabolic model of Propionibacterium jensenii DSM 20535. It holds 8 reactions and 12 genes.

1. N-Acetylglucosamine-6-Phosphate Deacetylase, EC 3.5.1.25
   N-acetyl-D-glucosamine 6-phosphate(2-) + Water -> acetate + D-Glucosamine 6-phosphate  (cytosol)
   Genes: g.207245.CDS.2494

2. Glucosamine-6-Phosphate Deaminase, EC 3.5.99.6
   D-Glucosamine 6-phosphate + Water -> D-Fructose 6-phosphate + Ammonium  (cytosol)
   Genes: g.207245.CDS.2685

3. Glutamine-Fructose-6-Phosphate Transaminase, EC 2.6.1.16
   D-Fructose 6-phosphate + L-glutamine -> D-Glucosamine 6-phosphate + L-glutamate(1-)  (cytosol)
   Genes: g.207245.CDS.169

4. Hexosaminidase, EC 3.2.1.52
   N,N-diacetylchitobiose + Water <-> 2 N-acetyl-D-glucosamine  (cytosol)
   Genes: g.207245.CDS.1638 or g.207245.CDS.991 or g.207245.CDS.1702

5. UDP-N-Acetylglucosamine Diphosphorylase, EC 2.7.7.23
   N-Acetyl-D-glucosamine 1-phosphate + proton + UTP -> Diphosphate + UDP-N-acetyl-alpha-D-glucosamine(2-)  (cytosol)
   Genes: ((g.207245.CDS.2404 or g.207245.CDS.1917) and (g.207245.CDS.1917 or g.207245.CDS.2404)) or g.207245.CDS.1613

6. UDP-N-Acetylglucosamine 4-Epimerase, EC 5.1.3.2, 5.1.3.7
   UDP-N-acetyl-alpha-D-glucosamine(2-) <-> UDP-N-acetyl-D-galactosamine(2-)  (cytosol)
   Genes: g.207245.CDS.331 or g.207245.CDS.367

7. UDP-N-acetylglucosamine acyltransferase, EC 2.3.1.129
   (R)-3-Hydroxytetradecanoyl-[acyl-carrier protein] + UDP-N-acetyl-alpha-D-glucosamine(2-) <-> acyl carrier protein + UDP-3-O-(3-hydroxytetradecanoyl)-N-acetylglucosamine  (cytosol)
   Genes: unknown gene

8. UDP-N-acetylglucosamine 1-carboxyvinyltransferase (EC 2.5.1.7)
   Phosphoenolpyruvate + UDP-N-acetyl-alpha-D-glucosamine(2-) <-> hydrogenphosphate + UDP-N-acetyl-3-O-(1-carboxyvinyl)-D-glucosamine  (cytosol)
   Genes: g.207245.CDS.192